Glycolysis / Gluconeogenesis in an organism or community that the file does not name
Subsystem of 1496.32583.PATRIC.KEGGprot.bhi (csbl/cdifficile_diet_interactions), a genome-scale metabolic model of an organism or community that the file does not name. It holds 28 reactions and 59 genes.
The model file names no subsystems; reactions are grouped by the subsystem or pathway that their identifiers have in BiGG, VMH, KEGG or MetaCyc, so a group may be only a fragment of its pathway.
Identifiers like jeh:EJN90_09385 are KEGG genes, often of other species, which seem to stand in for this genome's matching genes.

1. Protein-N(pai)-phosphohistidine:sugar N(pai)-phosphotransferase (rxn15363_c), EC 2.7.1.69
   ALPHA-D-GLUCOSE + Protein N-pros-phosphohistidine ⇌ 6-O-phosphonato-alpha-D-glucopyranose + Protein histidine  (cytosol)
   Genes: jeh:EJN90_09385 or cdf:CD630_26670 or cdf:CD630_30270 or cdf:CD630_30300

2. Protein-N(pai)-phosphohistidine:sugar N(pai)-phosphotransferase (rxn06678_c), EC 2.7.1.69
   Salicin + Protein N-pros-phosphohistidine ⇌ Salicin-6P + Protein histidine  (cytosol)
   Genes: cdf:CD630_30270

3. Salicin 6-phosphate glucohydrolase (rxn03482_c), EC 3.2.1.86
   Salicin-6P + H2O ⇌ Saligenin + beta-D-Glucose 6-phosphate  (cytosol)
   Genes: cdf:CD630_08180 or cdf:CD630_31240 or cdc:CD196_2731 or cdf:CD630_31150

4. Arbutin 6-phosphate glucohydrolase (rxn03481_c), EC 3.2.1.86
   Arbutin-6P + H2O ⇌ Quinol + beta-D-Glucose 6-phosphate  (cytosol)
   Genes: cdf:CD630_08180 or cdf:CD630_31240 or cdc:CD196_2731 or cdf:CD630_31150

5. Glucokinase (rxn33404_c), EC 2.7.1.1, 2.7.1.2
   ATP + beta-D-Glucose ⇌ ADP + H+ + beta-D-Glucose 6-phosphate  (cytosol)
   Genes: aqt:FN924_15425 or pnr:AT302_01195 or vil:CFK37_10350 or myl:C3E77_01360 or mfla:GO485_10425 or ipo:Ilyop_1545 or bce:BC0441 or cdf:CD630_24590 or plw:D5F53_09795

6. Glucose-6-Phosphate Isomerase (rxn34220_c), EC 5.1.3.15, 5.3.1.9
   D-glucose-6-phosphate ⇌ beta-D-Glucose 6-phosphate  (cytosol)
   Genes: cdf:CD630_32850

7. Glucose-6-Phosphate Isomerase (rxn33486_c), EC 5.3.1.9
   beta-D-Glucose 6-phosphate ⇌ D-fructose-6-phosphate  (cytosol)
   Genes: cdf:CD630_32850

8. Protein-N(pai)-phosphohistidine:sugar N(pai)-phosphotransferase (rxn06860_c), EC 2.7.1.69
   Ursin + Protein N-pros-phosphohistidine ⇌ Arbutin-6P + Protein histidine  (cytosol)
   Genes: cdf:CD630_30270

9. ATP:alpha-D-glucose 6-phosphotransferase (rxn38359_c), EC 2.7.1.1, 2.7.1.2
   ATP + ALPHA-D-GLUCOSE ⇌ ADP + H+ + 6-O-phosphonato-alpha-D-glucopyranose  (cytosol)
   Genes: aqt:FN924_15425 or pnr:AT302_01195 or vil:CFK37_10350 or myl:C3E77_01360 or mfla:GO485_10425 or ipo:Ilyop_1545 or bce:BC0441 or cdf:CD630_24590 or plw:D5F53_09795

10. RXN-6182 (rxn38399_c), EC 5.3.1.9
   6-O-phosphonato-alpha-D-glucopyranose ⇌ 6-O-phosphonato-beta-D-fructofuranose  (cytosol)
   Genes: cdf:CD630_32850

11. 6-phosphofructokinase (rxn38004_c), EC 2.7.1.11
   ATP + 6-O-phosphonato-beta-D-fructofuranose ⇌ 1,6-di-O-phosphonato-beta-D-fructofuranose + ADP + H+  (cytosol)
   Genes: cdf:CD630_33950 or cdf:CD630_31100 or pdc:CDIF630_03359

12. 1,6-Diphosphofructose aldolase (rxn38097_c), EC 4.1.2.13
   1,6-di-O-phosphonato-beta-D-fructofuranose ⇌ Glycerone-phosphate + Glyceraldehyde3-phosphate  (cytosol)
   Genes: dov:DSCO28_33870 or cdf:CD630_31350 or cdc:CD196_0388

13. Triosephosphate Isomerase (rxn33035_c), EC 5.3.1.1
   Glyceraldehyde3-phosphate ⇌ Glycerone-phosphate  (cytosol)
   Genes: cdf:CD630_31720

14. D-glyceraldehyde 3-phosphate:NADP+ oxidoreductase (rxn00779_c), EC 1.2.1.9
   H2O + NADP + Glyceraldehyde3-phosphate ⇌ 3-Phosphoglycerate + NADPH + 2 H+  (cytosol)
   Genes: cdc:CD196_0524

15. 3-PGK (rxn38257_c), EC 2.7.2.3
   ATP + 3-Phosphoglycerate ⇌ ADP + 1,3-Bisphospho-D-glycerate  (cytosol)
   Genes: cdf:CD630_31730 or dsd:GD606_04755

16. 3-phosphoglyceraldehyde dehydrogenase (rxn38113_c), EC 1.2.1.12, 1.2.1.59
   NAD + Phosphate + Glyceraldehyde3-phosphate ⇌ 1,3-Bisphospho-D-glycerate + NADH + H+  (cytosol)
   Genes: pdc:CDIF630_01964 or cdf:CD630_31740

17. D-fructose 1,6-diphosphatase (rxn30665_c), EC 3.1.3.11
   H2O + 1,6-di-O-phosphonato-beta-D-fructofuranose ⇌ Phosphate + 6-O-phosphonato-beta-D-fructofuranose  (cytosol)
   Genes: cdc:CD196_1051

18. pyruvate synthase (rxn35453_c), EC 1.2.7.-, 1.2.7.1
   CoA + Pyruvate + 2 Oxidizedferredoxin ⇌ CO2 + Acetyl-CoA + H+ + 2 Reducedferredoxin  (cytosol)
   Genes: pdc:CDIF630_02671 or cdf:CD630_01170 or pfu:PF1771 or cdf:CD630_01160 or cdf:CD630_26820 or pdc:CDIF630_02670 or pdc:CDIF630_02431 or cdf:CD630_21980 or kst:KSMBR1_2067

19. DIHYDLIPACETRANS-RXN (rxn38077_c), EC 2.3.1.12
   Dihydrolipoamide + Acetyl-CoA ⇌ S-Acetyldihydrolipoamide + CoA  (cytosol)
   Genes: cdf:CD630_00380 or dor:Desor_4331 or cbol:CGC65_05120

20. Acetate--Coa Ligase (Adp-Forming) (rxn31758_c), EC 6.2.1.13
   ATP + CoA + Acetate ⇌ ADP + Phosphate + Acetyl-CoA  (cytosol)
   Genes: tgg:A3K92_07265

21. Phosphoglucomutase (rxn33867_c), EC 5.4.2.2, 5.4.2.5
   Glucose-1-phosphate ⇌ D-glucose-6-phosphate  (cytosol)
   Genes: cdc:CD196_2621 or salx:SALLE_v1c03860 or cdf:CD630_15770

22. Itp:Oxaloacetate Carboxy-Lyase (Adding Itp; Phosphoenolpyruvate-Forming) (rxn00519_c), EC 4.1.1.32
   Oxaloacetate + ITP → CO2 + Phosphoenolpyruvate + IDP  (cytosol)
   Genes: tbm:BK010_04020

23. Gtp:Oxaloacetate Carboxy-Lyase (Adding Gtp;Phosphoenolpyruvate-Forming) (rxn00305_c), EC 4.1.1.32
   Oxaloacetate + GTP ⇌ CO2 + GDP + Phosphoenolpyruvate  (cytosol)
   Genes: tbm:BK010_04020

24. 14-3-2-protein (rxn37953_c), EC 4.2.1.11
   2-Phospho-D-glycerate ⇌ H2O + Phosphoenolpyruvate  (cytosol)
   Genes: cdf:CD630_31700

25. Enzyme N6-(Dihydrolipoyl)Lysine:Nad+ Oxidoreductase; Dihydrolipoyl Dehydrogenase (rxn31329_c), EC 1.8.1.4
   Dihydrolipoamide-E + NAD ⇌ Enzyme N6-(lipoyl)lysine + NADH + H+  (cytosol)
   Genes: cdc:CD196_0669 or cdf:CD630_00390 or cbol:CGC65_05135

26. ALCOHOL-DEHYDROG-RXN (rxn38034_c), EC 1.1.1.1, 1.1.1.71
   Ethanol + NAD ⇌ NADH + H+ + Acetaldehyde  (cytosol)
   Genes: toc:Toce_0214 or pdc:CDIF630_03291 or pdc:CDIF630_03250 or ttm:Tthe_0864 or cdc:CD196_0353

27. Aldehyde Dehydrogenase, Putative (Aldh) (rxn31362_c), EC 1.2.1.3, 1.2.1.5
   H2O + NAD + Acetaldehyde ⇌ NADH + Acetate + 2 H+  (cytosol)
   Genes: cdc:CD196_2070

28. Aldose 1-epimerase (rxn34185_c), EC 5.1.3.3
   D-Glucose ⇌ beta-D-Glucose  (cytosol)
   Genes: synp:Syn7502_02178